# Microbial metabolism in diverse environments - Chlamydia psittaci CP3
KEGG pathway cpsc01120
Organism: Chlamydia psittaci CP3 (Prokaryotes > Bacteria > Chlamydiota > Chlamydia)
Genes are placed on KEGG's reference pathway by orthology. The organism may not use every step.
Class: Pathway map

## Pentose phosphate pathway (Pentose phosphate cycle) (module M00004, complete in this genome)
Step 1: beta-D-Glucose 6-phosphate <=> D-Glucono-1,5-lactone 6-phosphate. beta-D-Glucose 6-phosphate + NADP+ <=> D-Glucono-1,5-lactone 6-phosphate + NADPH + H+ (R02736, EC 1.1.1.363, 1.1.1.49). Catalysed by glucose-6-phosphate 1-dehydrogenase: zwf (B711_0623). Alternatively: beta-D-Glucose 6-phosphate + NAD+ <=> D-Glucono-1,5-lactone 6-phosphate + NADH + H+ (R10907, EC 1.1.1.363). Catalysed by glucose-6-phosphate 1-dehydrogenase: zwf.
Step 2: D-Glucono-1,5-lactone 6-phosphate <=> 6-Phospho-D-gluconate. D-Glucono-1,5-lactone 6-phosphate + H2O <=> 6-Phospho-D-gluconate (R02035, EC 3.1.1.31). Catalysed by 6-phosphogluconolactonase: pgl (B711_0622).
Step 3: 6-Phospho-D-gluconate <=> D-Ribulose 5-phosphate. 6-Phospho-D-gluconate + NADP+ <=> D-Ribulose 5-phosphate + CO2 + NADPH + H+ (R01528, EC 1.1.1.44). Catalysed by 6-phosphogluconate dehydrogenase: gnd (B711_0504). Alternatively: 6-Phospho-D-gluconate + NAD+ <=> D-Ribulose 5-phosphate + CO2 + NADH + H+ (R10221, EC 1.1.1.343). Catalysed by 6-phosphogluconate dehydrogenase: gnd.
Step 4: D-Ribulose 5-phosphate <=> D-Xylulose 5-phosphate (R01529, EC 5.1.3.1). Catalysed by ribulose-phosphate 3-epimerase: B711_0635.
Step 5: From the product of step 3: D-Ribulose 5-phosphate <=> D-Ribose 5-phosphate. D-Ribose 5-phosphate <=> D-Ribulose 5-phosphate (R01056, EC 5.3.1.6). Catalysed by ribose 5-phosphate isomerase A: rpiA (B711_0736).
Step 6: D-Ribose 5-phosphate + D-Xylulose 5-phosphate <=> Sedoheptulose 7-phosphate + D-Glyceraldehyde 3-phosphate. Sedoheptulose 7-phosphate + D-Glyceraldehyde 3-phosphate <=> D-Ribose 5-phosphate + D-Xylulose 5-phosphate (R01641, EC 2.2.1.1). Catalysed by transketolase: tkt (B711_0993).
Step 7: Sedoheptulose 7-phosphate + D-Glyceraldehyde 3-phosphate <=> D-Erythrose 4-phosphate + D-Fructose 6-phosphate (R08575, EC 2.2.1.2). Catalysed by transaldolase: tal (B711_0795).
Step 8: D-Erythrose 4-phosphate + D-Xylulose 5-phosphate <=> D-Fructose 6-phosphate + D-Glyceraldehyde 3-phosphate. D-Fructose 6-phosphate + D-Glyceraldehyde 3-phosphate <=> D-Erythrose 4-phosphate + D-Xylulose 5-phosphate (R01067, EC 2.2.1.1). Catalysed by transketolase: tkt.
Step 9: D-Fructose 6-phosphate <=> alpha-D-Glucose 6-phosphate. alpha-D-Glucose 6-phosphate <=> D-Fructose 6-phosphate (R13199, EC 5.3.1.9). Catalysed by glucose-6-phosphate isomerase: B711_0845.
Step 10: alpha-D-Glucose 6-phosphate <=> beta-D-Glucose 6-phosphate (R02739, EC 5.3.1.9). Catalysed by glucose-6-phosphate isomerase: B711_0845.

## Reductive pentose phosphate cycle (Calvin cycle) (module M00165, partly present)
Step 1: CO2 + D-Ribulose 1,5-bisphosphate <=> 3-Phospho-D-glycerate. Reaction R00024. No gene is listed for this step.
Step 2: 3-Phospho-D-glycerate <=> 3-Phospho-D-glyceroyl phosphate. ATP + 3-Phospho-D-glycerate <=> ADP + 3-Phospho-D-glyceroyl phosphate (R01512, EC 2.7.2.3). Catalysed by phosphoglycerate kinase: pgk (B711_0076).
Step 3: 3-Phospho-D-glyceroyl phosphate <=> D-Glyceraldehyde 3-phosphate. D-Glyceraldehyde 3-phosphate + Orthophosphate + NAD+ <=> 3-Phospho-D-glyceroyl phosphate + NADH + H+ (R01061, EC 1.2.1.12). Catalysed by glyceraldehyde 3-phosphate dehydrogenase (phosphorylating): gap (B711_0136).
Step 4: D-Glyceraldehyde 3-phosphate <=> Glycerone phosphate (R01015, EC 5.3.1.1). Catalysed by triosephosphate isomerase (TIM): tpiA (B711_0363).
Step 5: D-Glyceraldehyde 3-phosphate + Glycerone phosphate <=> D-Fructose 1,6-bisphosphate. D-Fructose 1,6-bisphosphate <=> Glycerone phosphate + D-Glyceraldehyde 3-phosphate (R01068, EC 4.1.2.13). Catalysed by fructose-bisphosphate aldolase, class I: B711_0576.
Step 6: D-Fructose 1,6-bisphosphate <=> D-Fructose 6-phosphate. Reaction R00762. No gene is listed for this step.
Step 7: D-Fructose 6-phosphate + D-Glyceraldehyde 3-phosphate <=> D-Erythrose 4-phosphate + D-Xylulose 5-phosphate. Reaction R01067 (tkt), as in step 8 of module M00004.
Step 8: D-Erythrose 4-phosphate + Glycerone phosphate <=> Sedoheptulose 1,7-bisphosphate. Sedoheptulose 1,7-bisphosphate <=> Glycerone phosphate + D-Erythrose 4-phosphate (R01829, EC 4.1.2.13). Catalysed by fructose-bisphosphate aldolase, class I: B711_0576.
Step 9: From the product of step 7: D-Erythrose 4-phosphate + D-Fructose 6-phosphate <=> Sedoheptulose 7-phosphate + D-Glyceraldehyde 3-phosphate. Reaction R08575 (tal), as in step 7 of module M00004.
Step 10: From the product of step 8: Sedoheptulose 1,7-bisphosphate <=> Sedoheptulose 7-phosphate. Reaction R01845. No gene is listed for this step.
Step 11: Sedoheptulose 7-phosphate + D-Glyceraldehyde 3-phosphate <=> D-Ribose 5-phosphate + D-Xylulose 5-phosphate. Reaction R01641 (tkt), as in step 6 of module M00004.
Step 12: D-Ribose 5-phosphate <=> D-Ribulose 5-phosphate. Reaction R01056 (rpiA), as in step 5 of module M00004.
Step 13: From the product of step 11: D-Xylulose 5-phosphate <=> D-Ribulose 5-phosphate. Reaction R01529 (B711_0635), as in step 4 of module M00004.
Step 14: D-Ribulose 5-phosphate <=> D-Ribulose 1,5-bisphosphate. Reaction R01523. No gene is listed for this step.

## Further reactions
* Acetyl-CoA <=> Malonyl-CoA. ATP + Acetyl-CoA + HCO3- <=> ADP + Orthophosphate + Malonyl-CoA (R00742, EC 6.4.1.2). Catalysed by acetyl-CoA carboxylase, biotin carboxylase subunit: accC (B711_0640); acetyl-CoA carboxylase carboxyl transferase subunit alpha: accA (B711_0440); acetyl-CoA carboxylase carboxyl transferase subunit beta: B711_0400; acetyl-CoA carboxylase biotin carboxyl carrier protein: B711_0638.
* Succinate <=> Fumarate. Quinone + Succinate <=> Hydroquinone + Fumarate (R02164, EC 1.3.5.1). Catalysed by succinate dehydrogenase flavoprotein subunit: sdhA (B711_1108); succinate dehydrogenase iron-sulfur subunit: B711_1107; succinate dehydrogenase cytochrome b subunit: B711_1109.
* Fumarate <=> (S)-Malate. (S)-Malate <=> Fumarate + H2O (R01082, EC 4.2.1.2). Catalysed by fumarate hydratase, class II: fumC (B711_0858).
* Oxaloacetate <=> (S)-Malate. (S)-Malate + NAD+ <=> Oxaloacetate + NADH + H+ (R00342, EC 1.1.1.37). Catalysed by malate dehydrogenase: mdh (B711_0843).
* Succinate <=> Succinyl-CoA. ATP + Succinate + CoA <=> ADP + Orthophosphate + Succinyl-CoA (R00405, EC 6.2.1.5). Catalysed by succinyl-CoA synthetase alpha subunit: sucD (B711_0898); succinyl-CoA synthetase beta subunit: sucC (B711_0899).
* Glycine <=> L-Serine. 5,10-Methylenetetrahydrofolate + Glycine + H2O <=> Tetrahydrofolate + L-Serine (R00945, EC 2.1.2.1). Catalysed by glycine hydroxymethyltransferase: glyA (B711_0260).
* 2-Phospho-D-glycerate <=> Phosphoenolpyruvate. 2-Phospho-D-glycerate <=> Phosphoenolpyruvate + H2O (R00658, EC 4.2.1.11). Catalysed by enolase 1/2/3: eno (B711_1100).
* 10-Formyltetrahydrofolate <=> 5,10-Methenyltetrahydrofolate. 5,10-Methenyltetrahydrofolate + H2O <=> 10-Formyltetrahydrofolate + H+ (R01655, EC 3.5.4.9). Catalysed by methylenetetrahydrofolate dehydrogenase (NADP+) / methenyltetrahydrofolate cyclohydrolase: B711_0521.
* 5,10-Methenyltetrahydrofolate <=> 5,10-Methylenetetrahydrofolate. 5,10-Methylenetetrahydrofolate + NADP+ <=> 5,10-Methenyltetrahydrofolate + NADPH (R01220, EC 1.5.1.5). Catalysed by methylenetetrahydrofolate dehydrogenase (NADP+) / methenyltetrahydrofolate cyclohydrolase: B711_0521.
* (2R)-3-Sulfolactate <=> 3-Sulfopyruvate. (2R)-3-Sulfolactate + NAD+ <=> 3-Sulfopyruvate + NADH + H+ (R07136, EC 1.1.1.37). Catalysed by malate dehydrogenase: mdh.
* L-Aspartate <=> 4-Phospho-L-aspartate. ATP + L-Aspartate <=> ADP + 4-Phospho-L-aspartate (R00480, EC 2.7.2.4). Catalysed by aspartate kinase: B711_0819.
* 4-Phospho-L-aspartate <=> L-Aspartate 4-semialdehyde. L-Aspartate 4-semialdehyde + Orthophosphate + NADP+ <=> 4-Phospho-L-aspartate + NADPH + H+ (R02291, EC 1.2.1.11). Catalysed by aspartate-semialdehyde dehydrogenase: asd (B711_0820).
* D-Fructose 6-phosphate <=> D-Fructose 1,6-bisphosphate. ATP + D-Fructose 6-phosphate <=> ADP + D-Fructose 1,6-bisphosphate (R00756, EC 2.7.1.11). Catalysed by 6-phosphofructokinase 1: B711_0702.
* Sulfite <=> Hydrogen sulfide. Hydrogen sulfide + 3 NADP+ + 3 H2O <=> Sulfite + 3 NADPH + 3 H+ (R00858, EC 1.8.1.2). Catalysed by sulfite reductase (NADPH) flavoprotein alpha-component: B711_0227.
* Pyruvate <=> Phosphoenolpyruvate. ATP + Pyruvate <=> ADP + Phosphoenolpyruvate (R00200, EC 2.7.1.40). Catalysed by pyruvate kinase: pyk (B711_0781).
* Pyruvate <=> Acetyl-CoA. Pyruvate + CoA + NAD+ <=> Acetyl-CoA + CO2 + NADH + H+ (R00209, EC 1.2.1.104). Catalysed by pyruvate dehydrogenase E1 component subunit alpha: pdhA (B711_0554); pyruvate dehydrogenase E1 component subunit beta: pdhB (B711_0553); dihydrolipoyl dehydrogenase: lpdA (B711_1065); pyruvate dehydrogenase E2 component (dihydrolipoyllysine-residue acetyltransferase): B711_0552.
* Oxaloacetate <=> Phosphoenolpyruvate. GTP + Oxaloacetate <=> GDP + Phosphoenolpyruvate + CO2 (R00431, EC 4.1.1.32). Catalysed by phosphoenolpyruvate carboxykinase (GTP): B711_1044.
* Oxaloacetate <=> Phosphoenolpyruvate. ITP + Oxaloacetate <=> IDP + Phosphoenolpyruvate + CO2 (R00726, EC 4.1.1.32). Catalysed by phosphoenolpyruvate carboxykinase (GTP): B711_1044.
* 2-Oxoglutarate <=> Succinyl-CoA. 2-Oxoglutarate + CoA + NAD+ <=> Succinyl-CoA + CO2 + NADH + H+ (R08549, EC 1.2.1.105). Catalysed by 2-oxoglutarate dehydrogenase E1 component: sucA (B711_0485); dihydrolipoyl dehydrogenase: lpdA; 2-oxoglutarate dehydrogenase E2 component (dihydrolipoamide succinyltransferase): B711_0252, sucB (B711_0486).
* L-Glutamate <=> L-Glutamyl-tRNA(Glu). tRNA(Glu) + L-Glutamate + ATP <=> L-Glutamyl-tRNA(Glu) + Diphosphate + AMP (R05578, EC 6.1.1.17). Catalysed by glutamyl-tRNA synthetase: gltX (B711_0213).
* L-Glutamyl-tRNA(Glu) <=> (S)-4-Amino-5-oxopentanoate. L-Glutamyl-tRNA(Glu) + NADPH + H+ <=> (S)-4-Amino-5-oxopentanoate + tRNA(Glu) + NADP+ (R04109, EC 1.2.1.70). Catalysed by glutamyl-tRNA reductase: B711_0036.
* (S)-4-Amino-5-oxopentanoate <=> 5-Aminolevulinate. 5-Aminolevulinate <=> (S)-4-Amino-5-oxopentanoate (R02272, EC 5.4.3.8). Catalysed by glutamate-1-semialdehyde 2,1-aminomutase: B711_0733.
* 5-Aminolevulinate <=> Porphobilinogen. 2 5-Aminolevulinate <=> Porphobilinogen + 2 H2O (R00036, EC 4.2.1.24). Catalysed by porphobilinogen synthase: hemB (B711_0001).
* Porphobilinogen <=> Hydroxymethylbilane. 4 Porphobilinogen + H2O <=> Hydroxymethylbilane + 4 Ammonia (R00084, EC 2.5.1.61). Catalysed by hydroxymethylbilane synthase: B711_0394.
* Hydroxymethylbilane <=> Uroporphyrinogen III. Hydroxymethylbilane <=> Uroporphyrinogen III + H2O (R03165, EC 4.2.1.75). Catalysed by uroporphyrinogen-III synthase: hemD (B711_0259).
* D-Fructose 6-phosphate <=> D-Fructose 1,6-bisphosphate. Diphosphate + D-Fructose 6-phosphate <=> Orthophosphate + D-Fructose 1,6-bisphosphate (R00764, EC 2.7.1.90). Catalysed by diphosphate-dependent phosphofructokinase: B711_0704.
* L-Serine <=> 5,10-Methylenetetrahydromethanopterin. L-Serine + 5,6,7,8-Tetrahydromethanopterin <=> 5,10-Methylenetetrahydromethanopterin + Glycine + H2O (R09099, EC 2.1.2.1). Catalysed by glycine hydroxymethyltransferase: glyA.
* 2-Phospho-D-glycerate <=> 3-Phospho-D-glycerate (R01518, EC 5.4.2.11). Catalysed by 2,3-bisphosphoglycerate-dependent phosphoglycerate mutase: gpm1 (B711_1031).
* alpha-D-Glucose 6-phosphate <=> beta-D-Fructose 6-phosphate (R02740, EC 5.3.1.9). Catalysed by glucose-6-phosphate isomerase: B711_0845.
* 4-Hydroxybenzoate <=> Phenol. 4-Hydroxybenzoate <=> Phenol + CO2 (R01238, EC 4.1.1.61). Catalysed by flavin prenyltransferase: B711_0596; 4-hydroxybenzoate decarboxylase subunit C: B711_0529.
* L-Aspartate 4-semialdehyde <=> (2S,4S)-4-Hydroxy-2,3,4,5-tetrahydrodipicolinate. L-Aspartate 4-semialdehyde + Pyruvate <=> (2S,4S)-4-Hydroxy-2,3,4,5-tetrahydrodipicolinate + H2O (R10147, EC 4.3.3.7). Catalysed by 4-hydroxy-tetrahydrodipicolinate synthase: dapA (B711_0818).
* 3'-Phosphoadenylyl sulfate <=> Adenylyl sulfate. 3'-Phosphoadenylyl sulfate + H2O <=> Adenylyl sulfate + Orthophosphate (R00508, EC 3.1.3.7). Catalysed by 3'(2'), 5'-bisphosphate nucleotidase: B711_0963.
* D-Fructose 1-phosphate <=> Glycerone phosphate. D-Fructose 1-phosphate <=> Glycerone phosphate + D-Glyceraldehyde (R02568, EC 4.1.2.13). Catalysed by fructose-bisphosphate aldolase, class I: B711_0576.
* LL-2,6-Diaminoheptanedioate <=> meso-2,6-Diaminoheptanedioate (R02735, EC 5.1.1.7). Catalysed by diaminopimelate epimerase: dapF (B711_0262).
* 2,3,4,5-Tetrahydrodipicolinate <=> (2S,4S)-4-Hydroxy-2,3,4,5-tetrahydrodipicolinate. 2,3,4,5-Tetrahydrodipicolinate + NAD+ + H2O <=> (2S,4S)-4-Hydroxy-2,3,4,5-tetrahydrodipicolinate + NADH + H+ (R04198, EC 1.17.1.8). Catalysed by 4-hydroxy-tetrahydrodipicolinate reductase: B711_0821.
* 2,3,4,5-Tetrahydrodipicolinate <=> (2S,4S)-4-Hydroxy-2,3,4,5-tetrahydrodipicolinate. 2,3,4,5-Tetrahydrodipicolinate + NADP+ + H2O <=> (2S,4S)-4-Hydroxy-2,3,4,5-tetrahydrodipicolinate + NADPH + H+ (R04199, EC 1.17.1.8). Catalysed by 4-hydroxy-tetrahydrodipicolinate reductase: B711_0821.

## Modules complete in this genome
* Pentose phosphate pathway (Pentose phosphate cycle) (M00004)
* Pentose phosphate pathway, oxidative phase, glucose-6P => ribulose-5P (M00006)
* Pentose phosphate pathway, non-oxidative phase, fructose-6P => ribose-5P (M00007)
